De Novo Triacylglycerol Biosynthesis TG(i-22:0/20:0/8:0) (SMP0041852, PW042756)

Organism: Homo sapiens
Category: Metabolic

Description
A triglyceride (TG, triacylglycerol, TAG, or triacylglyceride) is an ester derived from glycerol and three fatty acids. Triglycerides are the main constituents of body fat in humans and other animals, as well as vegetable fat. They are also present in the blood to enable the bidirectional transference of adipose fat and blood glucose from the liver, and are a major component of human skin oils. (Wikipedia) De novo biosynthesis of triglycerides is also known as the phosphatidic acid pathway, and it is mainly associated with the liver and adipose tissue. All membrane-localized enzymes are coloured dark green in the image. First, dihydroxyacetone phosphate (or glycerone phosphate) from glycolysis is used by the cytosolic enzyme glycerol-3-phosphate dehydrogenase [NAD(+)] to synthesize sn-glycerol 3-phosphate. Second, the mitochondrial outer membrane enzyme glycerol-3-phosphate acyltransferase esterifies an acyl-group to the sn-1 position of sn-glycerol 3-phosphate to form 1-acyl-sn-glycerol 3-phosphate (lysophosphatidic acid or LPA). The next three steps are localized to the endoplasmic reticulum membrane. The enzyme 1-acyl-sn-glycerol-3-phosphate acyltransferase converts LPA into phosphatidic acid (1,2-diacyl-sn-glycerol 3-phosphate) by esterifying an acyl-group to the sn-2 position of the glycerol backbone. Next, magnesium-dependent phosphatidate phosphatase catalyzes the conversion of phosphatidic acid into diacylglycerol. Last, the enzyme diacylglycerol O-acyltransferase synthesizes triacylglycerol from diacylglycerol and a fatty acyl-CoA.

Reactions and transport
1. NADH + Dihydroxyacetone phosphate + Hydrogen Ion => NAD + Glycerol 3-phosphate; catalysed by Glycerol-3-phosphate dehydrogenase [NAD(+)], cytoplasmic (GPD1)
2. Isodocosanoyl-CoA + Glycerol 3-phosphate => Coenzyme A + LPA(i-22:0/0:0); catalysed by Glycerol-3-phosphate acyltransferase 1, mitochondrial (GPAM)
3. Eicosanoyl-CoA + LPA(i-22:0/0:0) => Coenzyme A + PA(i-22:0/20:0); catalysed by 1-acyl-sn-glycerol-3-phosphate acyltransferase alpha (AGPAT1)
4. Water + PA(i-22:0/20:0) => DG(i-22:0/20:0/0:0) + Phosphate; catalysed by Phosphatidate phosphatase LPIN1 (LPIN1)
5. DG(i-22:0/20:0/0:0) + Octanoyl-CoA => Coenzyme A + TG(i-22:0/20:0/8:0); catalysed by Diacylglycerol O-acyltransferase 1 (DGAT1)

Linked pathways
Glycolysis via Dihydroxyacetone phosphate

Proteins
Glycerol-3-phosphate acyltransferase 1, mitochondrial (GPAM, Q9HCL2); Glycerol-3-phosphate dehydrogenase [NAD(+)], cytoplasmic (GPD1, P21695); 1-acyl-sn-glycerol-3-phosphate acyltransferase alpha (AGPAT1, Q99943); Diacylglycerol O-acyltransferase 1 (DGAT1, O75907); Phosphatidate phosphatase LPIN1 (LPIN1, Q14693)

Metabolites
Coenzyme A; DG(i-22:0/20:0/0:0); Dihydroxyacetone phosphate; Eicosanoyl-CoA; Glycerol 3-phosphate; Hydrogen Ion; Isodocosanoyl-CoA; LPA(i-22:0/0:0); NAD; NADH; Octanoyl-CoA; PA(i-22:0/20:0); Phosphate; TG(i-22:0/20:0/8:0); Water

References
PMID 18238778, PMID 21873652, PMID 16214399, PMID 8944226, PMID 24549054, PMID 7772607, PMID 14702039, PMID 17974005